Starch and sucrose metabolism in Pelodictyon phaeoclathratiforme (strain DSM 5477 / BU-1)
Subsystem of Path2Models BMID000000141368, a genome-scale metabolic model of Pelodictyon phaeoclathratiforme (strain DSM 5477 / BU-1). It holds 12 reactions and 13 genes.
The model assigns no subsystems; reactions are grouped by the KEGG pathway of their KEGG reaction, so a group may be only a fragment of its pathway. Arrows are two-way because the pipeline did not curate directions.

- beta-D-fructofuranose 6-phosphate(2-) ⇌ alpha-D-glucose 6-phosphate(2-) in the intracellular. alpha-D-Glucose 6-phosphate ketol-isomerase (EC 5.3.1.9), encoded by Ppha_1515 or MetaCyc_GHBF_1544_MONOMER.
- H(+) + alpha-D-glucose 6-phosphate(2-) + ADP ⇌ ATP + alpha-D-glucose in the intracellular. ATP:alpha-D-glucose 6-phosphotransferase (EC 2.7.1.1, 2.7.1.2), encoded by Ppha_0335.
- H2O + alpha-D-glucose 6-phosphate(2-) ⇌ phosphate + alpha-D-glucose in the intracellular. alpha-D-Glucose 6-phosphate phosphohydrolase (EC 3.1.3.9), encoded by Ppha_0335.
- alpha-D-glucose 6-phosphate(2-) ⇌ alpha-D-glucose 1-phosphate(2-) in the intracellular. alpha-D-Glucose 1-phosphate 1,6-phosphomutase (EC 5.4.2.10, 5.4.2.2, 5.4.2.5, 5.4.2.6, 5.4.2.8), encoded by MetaCyc_GHBF_435_MONOMER or MetaCyc_GHBF_456_MONOMER.
- linear maltodextrin + alpha-D-glucose 1-phosphate(2-) ⇌ starch + phosphate in the intracellular. 1,4-alpha-D-Glucan:orthophosphate alpha-D-glucosyltransferase (EC 2.4.1.1), encoded by Ppha_0722.
- starch ⇌ starch + H2O in the intracellular. 1,4-alpha-D-Glucan glucanohydrolase (EC 3.2.1.1), encoded by Ppha_2782.
- H2O + UDP-D-glucose(2-) + 2 NAD(+) ⇌ 3 H(+) + 2 NADH(2-) + UDP-alpha-D-glucuronate(3-) in the intracellular. UDP-glucose:NAD+ 6-oxidoreductase (EC 1.1.1.22), encoded by Ppha_1502 or MetaCyc_GHBF_1531_MONOMER.
- UDP-alpha-D-galacturonate ⇌ UDP-alpha-D-glucuronate(3-) in the intracellular. UDP-glucuronate 4-epimerase (EC 5.1.3.6), encoded by Ppha_1748.
- alpha,alpha-trehalose ⇌ maltose in the intracellular. Maltose alpha-D-glucosylmutase (EC 5.4.99.16, 5.4.99.6), encoded by Ppha_2782.
- H(+) + alpha,alpha-trehalose + ADP ⇌ D-glucopyranose + ADP-D-glucose in the intracellular. ADP-glucose: D-glucose 1-alpha-D-glucosyltransferase (EC 2.4.1.245), encoded by MetaCyc_GHBF_2835_MONOMER.
- linear maltodextrin + ADP ⇌ ADP-D-glucose + linear maltodextrin in the intracellular. ADP-glucose:1,4-alpha-D-glucan 4-alpha-D-glucosyltransferase (EC 2.4.1.21), encoded by Ppha_0330.
- linear maltodextrin + phosphate ⇌ alpha-maltose 1-phosphate + linear maltodextrin in the intracellular. alpha-maltose 1-phosphate:(1->4)-alpha-D-glucan 4-alpha-D-maltosyltransferase (EC 2.4.99.16), encoded by Ppha_2783.

Genes: Ppha_1515, MetaCyc_GHBF_1544_MONOMER, Ppha_0335, Ppha_1502, MetaCyc_GHBF_1531_MONOMER, Ppha_1748, Ppha_2782, Ppha_0722, Ppha_0330, Ppha_2783, MetaCyc_GHBF_2835_MONOMER, MetaCyc_GHBF_435_MONOMER, MetaCyc_GHBF_456_MONOMER